Path2Models BMID000000142610: Pantothenate and CoA biosynthesis
Organism: Salmonella enterica subsp. enterica serovar Typhimurium str. U288
22 reactions and 45 genes.
The model assigns no subsystems; reactions are grouped by the KEGG pathway of their KEGG reaction, so a group may be only a fragment of its pathway. Arrows are two-way because the pipeline did not curate directions.

1. pyruvate:pyruvate acetaldehydetransferase (decarboxylating), EC 2.2.1.6, 4.1.3.18
   H(+) + 2 pyruvate ⇌ CO(2) + 2-acetyllactate  (intracellular)
   Genes: STU288_00580 or STU288_00585 or STU288_19175 or STU288_19180 or STU288_19695 or STU288_19700 or MetaCyc_GH9O_146_MONOMER or MetaCyc_GH9O_147_MONOMER or MetaCyc_GH9O_4707_MONOMER or MetaCyc_GH9O_4708_MONOMER or MetaCyc_GH9O_4836_MONOMER or MetaCyc_GH9O_4837_MONOMER

2. 2,3-Dihydroxy-3-methylbutanoate:NADP+ oxidoreductase (isomerizing), EC 1.1.1.86
   H(+) + 2-acetyllactate + NADPH ⇌ NADP(+) + 2,3-dihydroxy-3-methylbutanoate  (intracellular)
   Genes: STU288_19735 or MetaCyc_GH9O_4844_MONOMER

3. 2,3-Dihydroxy-3-methylbutanoate hydro-lyase, EC 4.2.1.9
   2,3-dihydroxy-3-methylbutanoate ⇌ H2O + 3-methyl-2-oxobutanoate  (intracellular)
   Genes: STU288_17845 or STU288_19710 or MetaCyc_GH9O_4839_MONOMER

4. L-Valine:2-oxoglutarate aminotransferase, EC 2.6.1.42, 2.6.1.6
   3-methyl-2-oxobutanoate + L-glutamate ⇌ L-valine zwitterion + 2-oxoglutarate  (intracellular)
   Genes: STU288_19705 or STU288_08035 or STU288_18515 or MetaCyc_GH9O_4838_MONOMER

5. 5,10-Methylenetetrahydrofolate:3-methyl-2-oxobutanoate hydroxymethyltransferase, EC 2.1.2.11
   (6R)-5,10-methylenetetrahydrofolate + H2O + 3-methyl-2-oxobutanoate ⇌ (6S)-5,6,7,8-tetrahydrofolate + 2-dehydropantoate  (intracellular)
   Genes: STU288_00920 or MetaCyc_GH9O_224_MONOMER

6. (R)-Pantoate:NADP+ 2-oxidoreductase, EC 1.1.1.169
   H(+) + NADPH + 2-dehydropantoate ⇌ NADP(+) + (R)-pantoate  (intracellular)
   Genes: STU288_09220 or STU288_12210 or MetaCyc_GH9O_351_MONOMER

7. (R)-Pantoate:beta-alanine ligase (AMP-forming), EC 6.3.2.1
   H(+) + diphosphate(3-) + AMP + (R)-pantothenate ⇌ beta-alanine zwitterion + ATP + (R)-pantoate  (intracellular)
   Genes: STU288_00915 or MetaCyc_GH9O_222_MONOMER

8. L-aspartate 1-carboxy-lyase (beta-alanine-forming), EC 4.1.1.11, 4.1.1.15
   H(+) + L-aspartate(1-) ⇌ CO(2) + beta-alanine zwitterion  (intracellular)
   Genes: STU288_00910 or MetaCyc_GH9O_221_MONOMER

9. Pantothenate amidohydrolase, EC 3.5.1.22
   H2O + (R)-pantothenate ⇌ beta-alanine zwitterion + (R)-pantoate  (intracellular)
   Genes: STU288_00915

10. (R)-4-phosphopantoate:beta-alanine ligase (AMP-forming), EC 6.3.2.36
   H(+) + diphosphate(3-) + AMP + (R)-4'-phosphopantothenate ⇌ beta-alanine zwitterion + (R)-4-phosphonatopantoate + ATP  (intracellular)
   Genes: MetaCyc_GH9O_4618_MONOMER

11. N-[(R)-4'-Phosphopantothenoyl]-L-cysteine carboxy-lyase, EC 4.1.1.36
   H(+) + N-[(R)-4-phosphonatopantothenoyl]-L-cysteinate ⇌ CO(2) + D-pantetheine 4'-phosphate  (intracellular)
   Genes: STU288_18845 or MetaCyc_GH9O_4618_MONOMER

12. [Acyl-carrier-protein] 4'-pantetheine-phosphohydrolase, EC 3.1.4.14
   H2O + holo-[acyl-carrier protein] ⇌ apo-[acyl-carrier protein] + D-pantetheine 4'-phosphate  (intracellular)
   Genes: STU288_12365 or MetaCyc_GH9O_3177_MONOMER

13. CoA:apo-[acyl-carrier-protein] pantetheinephosphotransferase, EC 2.7.8.-, 2.7.8.7
   CoA + apo-[acyl-carrier protein] ⇌ adenosine 3',5'-bisphosphate + holo-[acyl-carrier protein]  (intracellular)
   Genes: STU288_09240 or STU288_18100 or MetaCyc_GH9O_347_MONOMER or MetaCyc_GH9O_4438_MONOMER

14. ATP:pantothenate 4'-phosphotransferase, EC 2.7.1.33, 2.7.1.34
   H(+) + D-pantetheine 4'-phosphate + ADP ⇌ pantetheine + ATP  (intracellular)
   Genes: STU288_20820

15. ATP:pantetheine-4'-phosphate adenylyltransferase, EC 2.7.7.3
   H(+) + ATP + D-pantetheine 4'-phosphate ⇌ diphosphate(3-) + 3'-dephospho-CoA(2-)  (intracellular)
   Genes: STU288_18820 or MetaCyc_GH9O_4613_MONOMER

16. ATP:dephospho-CoA 3'-phosphotransferase, EC 2.7.1.24
   H(+) + CoA + ADP ⇌ ATP + 3'-dephospho-CoA(2-)  (intracellular)
   Genes: STU288_00710 or MetaCyc_GH9O_174_MONOMER

17. Dephospho-CoA nucleotidohydrolase, EC 3.6.1.9
   H2O + 3'-dephospho-CoA(2-) ⇌ 2 H(+) + AMP + D-pantetheine 4'-phosphate  (intracellular)
   Genes: STU288_18820

18. (R)-4'-Phosphopantothenate:L-cysteine ligase, EC 6.3.2.5
   H(+) + diphosphate(3-) + AMP + N-[(R)-4-phosphonatopantothenoyl]-L-cysteinate ⇌ ATP + (R)-4'-phosphopantothenate + L-cysteine zwitterion  (intracellular)
   Genes: STU288_18845

19. (R)-4'-Phosphopantothenate:L-cysteine ligase, EC 6.3.2.5
   (R)-4'-phosphopantothenate + L-cysteine zwitterion + CTP(3-) ⇌ H(+) + diphosphate(3-) + CMP + N-[(R)-4-phosphonatopantothenoyl]-L-cysteinate  (intracellular)
   Genes: STU288_18845 or MetaCyc_GH9O_4618_MONOMER

20. ATP:pantothenate 4'-phosphotransferase, EC 2.7.1.33
   H(+) + N-[(R)-4-phosphonatopantothenoyl]-L-cysteinate + ADP ⇌ ATP + N-[(R)-pantothenoyl]-L-cysteinate  (intracellular)
   Genes: STU288_20820

21. ATP:pantothenate 4'-phosphotransferase, EC 2.7.1.33
   H(+) + (R)-4'-phosphopantothenate + ADP ⇌ ATP + (R)-pantothenate  (intracellular)
   Genes: STU288_20820 or MetaCyc_GH9O_5116_MONOMER

22. 5,6-Dihydrouracil:NAD+ oxidoreductase, EC 1.3.1.1
   H(+) + NADH(2-) + uracil ⇌ 5,6-dihydrouracil + NAD(+)  (intracellular)
   Genes: MetaCyc_GH9O_827_MONOMER

Genes: STU288_19705, STU288_08035, STU288_18515, MetaCyc_GH9O_4838_MONOMER, STU288_17845, STU288_19710, MetaCyc_GH9O_4839_MONOMER, STU288_00580, STU288_00585, STU288_19175, STU288_19180, STU288_19695, STU288_19700, MetaCyc_GH9O_146_MONOMER, MetaCyc_GH9O_147_MONOMER, MetaCyc_GH9O_4707_MONOMER, MetaCyc_GH9O_4708_MONOMER, MetaCyc_GH9O_4836_MONOMER, MetaCyc_GH9O_4837_MONOMER, STU288_00915, MetaCyc_GH9O_222_MONOMER, STU288_00910, MetaCyc_GH9O_221_MONOMER, STU288_00710, MetaCyc_GH9O_174_MONOMER, STU288_09240, STU288_18100, MetaCyc_GH9O_347_MONOMER, MetaCyc_GH9O_4438_MONOMER, STU288_12365, MetaCyc_GH9O_3177_MONOMER, STU288_20820, STU288_18845, MetaCyc_GH9O_4618_MONOMER, MetaCyc_GH9O_5116_MONOMER, STU288_09220, STU288_12210, MetaCyc_GH9O_351_MONOMER, STU288_00920, MetaCyc_GH9O_224_MONOMER, STU288_19735, MetaCyc_GH9O_4844_MONOMER, STU288_18820, MetaCyc_GH9O_4613_MONOMER, MetaCyc_GH9O_827_MONOMER